AGORA2 Escherichia coli P0299438 11: Bile acid metabolism
Organism: Escherichia coli P0299438 11
3 reactions.

1. 7-alpha-hydroxysteroid dehydrogenase
   Cholate + NAD+ <-> 3alpha,12alpha-Dihydroxy-7-oxo-5beta-cholanate + H+ + NADH  (cytosol)

2. 7-alpha hydroxysteroid dehydrogenase, NAD+ dependent, cholate specific, periplasmatic
   Cholate [periplasm] + NAD+ [cytosol] <-> 3alpha,12alpha-Dihydroxy-7-oxo-5beta-cholanate [periplasm] + H+ [cytosol] + NADH [cytosol]

3. 7-alpha hydroxysteroid dehydrogenase, NAD+ dependent, chenodeoxycholate specific, periplasmatic
   chenodeoxycholate [periplasm] + NAD+ [cytosol] <-> 7-Dehydrochenodeoxycholate [periplasm] + H+ [cytosol] + NADH [cytosol]